Lactobacillus kimchiensis strain DSM 24716 (Tjmoutinho/Lactobacillus): Glycine, serine and threonine metabolism
Organism: Companilactobacillus kimchiensis
18 reactions and 23 genes.
The model file names no subsystems; reactions are grouped by the subsystem or pathway that their identifiers have in BiGG, VMH, KEGG or MetaCyc, so a group may be only a fragment of its pathway.

- ATP + L-Aspartate <-> ADP + 4-Phospho-L-aspartate in the cytosol. ATP:L-aspartate 4-phosphotransferase (EC 2.7.2.4), encoded by 993692_._3_._peg_._1165 or 993692_._3_._peg_._2338.
- NADPH + H+ + 4-Phospho-L-aspartate -> NADP + Phosphate + L-Aspartate4-semialdehyde in the cytosol. L-Aspartate-4-semialdehyde:NADP+ oxidoreductase (phosphorylating) (EC 1.2.1.11), encoded by 993692_._3_._peg_._2345 or 993692_._3_._peg_._2345.
- NAD + L-Homoserine <-> NADH + H+ + L-Aspartate4-semialdehyde in the cytosol. L-Homoserine:NAD+ oxidoreductase (EC 1.1.1.3), encoded by 993692_._3_._peg_._1166 or 993692_._3_._peg_._1166.
- NADP + L-Homoserine <-> NADPH + H+ + L-Aspartate4-semialdehyde in the cytosol. L-Homoserine:NADP+ oxidoreductase (EC 1.1.1.3), encoded by 993692_._3_._peg_._1166 or 993692_._3_._peg_._1166.
- ATP + Glycerate <-> ADP + H+ + 3-Phosphoglycerate in the cytosol. ATP:(R)-glycerate 3-phosphotransferase (EC 2.7.1.31), encoded by 993692_._3_._peg_._1828.
- NAD + 3-Phosphoglycerate <-> NADH + H+ + 3-Phosphonooxypyruvate in the cytosol. 3-Phospho-D-glycerate:NAD+ 2-oxidoreductase (EC 1.1.1.95), encoded by 993692_._3_._peg_._2549 or 993692_._3_._peg_._302.
- 2-Oxoglutarate + phosphoserine <-> L-Glutamate + 3-Phosphonooxypyruvate in the cytosol. 3-Phosphoserine:2-oxoglutarate aminotransferase (EC 2.6.1.52), encoded by 993692_._3_._peg_._303.
- NADP + Glycerate <-> NADPH + H+ + Hydroxypyruvate in the cytosol. D-Glycerate:NADP+ 2-oxidoreductase (EC 1.1.1.79, 1.1.1.81), encoded by 993692_._3_._peg_._1031 or 993692_._3_._peg_._1031.
- NAD + Glycerate <-> NADH + H+ + Hydroxypyruvate in the cytosol. D-Glycerate:NAD+ 2-oxidoreductase (EC 1.1.1.26, 1.1.1.29, 1.1.1.81), encoded by 993692_._3_._peg_._1031 or 993692_._3_._peg_._1031 or 993692_._3_._peg_._1031.
- ATP + L-Homoserine <-> ADP + H+ + O-Phospho-L-homoserine in the cytosol. ATP:L-homoserine O-phosphotransferase (EC 2.7.1.39), encoded by 993692_._3_._peg_._1168.
- H2O + O-Phospho-L-homoserine -> Phosphate + L-Threonine in the cytosol. O-phospho-L-homoserine phosphate-lyase (adding water;L-threonine-forming) (EC 4.2.3.1, 4.2.99.2), encoded by 993692_._3_._peg_._1167.
- L-Threonine -> NH3 + 2-Oxobutyrate in the cytosol. L-threonine ammonia-lyase (2-oxobutanoate-forming) (EC 4.3.1.19), encoded by 993692_._3_._peg_._2012.
- NADP + Choline <-> NADPH + H+ + Betaine aldehyde in the cytosol. rxn12191 (EC 1.1.1.-, 1.1.1.1), encoded by 993692_._3_._peg_._10 or 993692_._3_._peg_._1083 or 993692_._3_._peg_._128 or 993692_._3_._peg_._2332 or 993692_._3_._peg_._756.
- NAD + Choline <-> NADH + H+ + Betaine aldehyde in the cytosol. choline dehydrogenase (EC 1.1.1.1), encoded by 993692_._3_._peg_._10 or 993692_._3_._peg_._1083 or 993692_._3_._peg_._128 or 993692_._3_._peg_._2332 or 993692_._3_._peg_._756.
- H2O + Cystathionine -> NH3 + L-Cysteine + 2-Oxobutyrate in the cytosol. L-cystathionine cysteine-lyase (deaminating; 2-oxobutanoate-forming) (EC 4.4.1.1), encoded by 993692_._3_._peg_._2104 or 993692_._3_._peg_._324.
- L-Serine -> NH3 + Pyruvate in the cytosol. L-serine ammonia-lyase (EC 4.2.1.13, 4.3.1.17, 4.3.1.19), encoded by 993692_._3_._peg_._2009 and 993692_._3_._peg_._2010.
- H2O + Glycine + 5-10-Methylenetetrahydrofolate <-> L-Serine + Tetrahydrofolate in the cytosol. 5,10-Methylenetetrahydrofolate:glycine hydroxymethyltransferase (EC 2.1.2.1), encoded by 993692_._3_._peg_._1651.
- Tetrahydrofolate + S-Aminomethyldihydrolipoylprotein -> NH3 + 5-10-Methylenetetrahydrofolate + Dihydrolipolprotein in the cytosol. S-aminomethyldihydrolipoylprotein:(6S)-tetrahydrofolate aminomethyltransferase (ammonia-forming) (EC 2.1.2.10), encoded by 993692_._3_._peg_._290.

Genes: 993692_._3_._peg_._2009, 993692_._3_._peg_._2010, 993692_._3_._peg_._1165, 993692_._3_._peg_._2338, 993692_._3_._peg_._1828, 993692_._3_._peg_._1651, 993692_._3_._peg_._1166, 993692_._3_._peg_._2345, 993692_._3_._peg_._2012, 993692_._3_._peg_._1031, 993692_._3_._peg_._1168, 993692_._3_._peg_._10, 993692_._3_._peg_._1083, 993692_._3_._peg_._128, 993692_._3_._peg_._2332, 993692_._3_._peg_._756, 993692_._3_._peg_._1167, 993692_._3_._peg_._2549, 993692_._3_._peg_._302, 993692_._3_._peg_._290, 993692_._3_._peg_._2104, 993692_._3_._peg_._324, 993692_._3_._peg_._303